One subsystem of SRR9205995.asm1 (Gibbons-Lab/2021_microbiome_course_data), a genome-scale metabolic model of an organism or community that the file does not name: 168 reactions and 61 genes (part 1 of 2).
The model file names no subsystems; reactions are grouped by the subsystem or pathway that their identifiers have in BiGG, VMH, KEGG or MetaCyc, so a group may be only a fragment of its pathway.

1. 1,2 diacylglycerol transport via flipping (periplasm to cytoplasm, n-C12:0)
   1,2-Diacyl-sn-glycerol (didodecanoyl, n-C12:0) [periplasm] => 1,2-Diacyl-sn-glycerol (didodecanoyl, n-C12:0) [cytosol]
   MetaNetX MNXR94675

2. 1,2 diacylglycerol transport via flipping (periplasm to cytoplasm, n-C14:0)
   1,2-Diacyl-sn-glycerol (ditetradecanoyl, n-C14:0) [periplasm] => 1,2-Diacyl-sn-glycerol (ditetradecanoyl, n-C14:0) [cytosol]
   MetaNetX MNXR94676

3. 1,2 diacylglycerol transport via flipping (periplasm to cytoplasm, n-C14:1)
   1,2-Diacyl-sn-glycerol (ditetradec-7-enoyl, n-C14:1) [periplasm] => 1,2-Diacyl-sn-glycerol (ditetradec-7-enoyl, n-C14:1) [cytosol]
   MetaNetX MNXR94677

4. 1,2 diacylglycerol transport via flipping (periplasm to cytoplasm, n-C16:0)
   1,2-Diacyl-sn-glycerol (dihexadecanoyl, n-C16:0) [periplasm] => 1,2-Diacyl-sn-glycerol (dihexadecanoyl, n-C16:0) [cytosol]
   MetaNetX MNXR94678

5. 1,2 diacylglycerol transport via flipping (periplasm to cytoplasm, n-C16:1)
   1,2-Diacyl-sn-glycerol (dihexadec-9-enoyl, n-C16:1) [periplasm] => 1,2-Diacyl-sn-glycerol (dihexadec-9-enoyl, n-C16:1) [cytosol]
   MetaNetX MNXR94679

6. 1,2 diacylglycerol transport via flipping (periplasm to cytoplasm, n-C18:0)
   1,2-Diacyl-sn-glycerol (dioctadecanoyl, n-C18:0) [periplasm] => 1,2-Diacyl-sn-glycerol (dioctadecanoyl, n-C18:0) [cytosol]
   MetaNetX MNXR94680

7. 1,2 diacylglycerol transport via flipping (periplasm to cytoplasm, n-C18:1)
   1,2-Diacyl-sn-glycerol (dioctadec-11-enoyl, n-C18:1) [periplasm] => 1,2-Diacyl-sn-glycerol (dioctadec-11-enoyl, n-C18:1) [cytosol]
   MetaNetX MNXR94681

8. 1,4-alpha-D-glucan transport via ABC system (periplasm)
   1,4-alpha-D-glucan [periplasm] + ATP [cytosol] + H2O [cytosol] => 1,4-alpha-D-glucan [cytosol] + ADP [cytosol] + H+ [cytosol] + Phosphate [cytosol]
   Genes: k141_6_26 or k141_8_18
   MetaNetX MNXR94693

9. 2 5 diketo D gluconate transport via proton symport  reversible  periplasm
   2,5-diketo-D-gluconate [periplasm] + H+ [periplasm] => 2,5-diketo-D-gluconate [cytosol] + H+ [cytosol]

10. 2-Acyl-sn-glycero-3-phosphatidate (n-C12:0) transporter via facilitated diffusion (periplasm)
   2-dodecanoyl-sn-glycerol 3-phosphate [periplasm] => 2-dodecanoyl-sn-glycerol 3-phosphate [cytosol]
   MetaNetX MNXR94743

11. 2-Acyl-sn-glycero-3-phosphatidate (n-C14:1) transporter via facilitated diffusion (periplasm)
   2-tetradec-7-enoyl-sn-glycerol 3-phosphate [periplasm] => 2-tetradec-7-enoyl-sn-glycerol 3-phosphate [cytosol]
   MetaNetX MNXR94745

12. 2-Acyl-sn-glycero-3-phosphatidate (n-C16:1) transporter via facilitated diffusion (periplasm)
   2-hexadec-9-enoyl-sn-glycerol 3-phosphate [periplasm] => 2-hexadec-9-enoyl-sn-glycerol 3-phosphate [cytosol]
   MetaNetX MNXR94747

13. 2-Acyl-sn-glycero-3-phosphoethanolamine (n-C12:0) transporter via facilitated diffusion (periplasm)
   2-Acyl-sn-glycero-3-phosphoethanolamine (n-C12:0) [periplasm] => 2-Acyl-sn-glycero-3-phosphoethanolamine (n-C12:0) [cytosol]
   MetaNetX MNXR94750

14. 2-Acyl-sn-glycero-3-phosphoethanolamine (n-C14:0) transporter via facilitated diffusion (periplasm)
   2-Acyl-sn-glycero-3-phosphoethanolamine (n-C14:0) [periplasm] => 2-Acyl-sn-glycero-3-phosphoethanolamine (n-C14:0) [cytosol]
   MetaNetX MNXR94751

15. 2-Acyl-sn-glycero-3-phosphoethanolamine (n-C14:1) transporter via facilitated diffusion (periplasm)
   2-Acyl-sn-glycero-3-phosphoethanolamine (n-C14:1) [periplasm] => 2-Acyl-sn-glycero-3-phosphoethanolamine (n-C14:1) [cytosol]
   MetaNetX MNXR94752

16. 2-Acyl-sn-glycero-3-phosphoethanolamine (n-C16:0) transporter via facilitated diffusion (periplasm)
   2-Acyl-sn-glycero-3-phosphoethanolamine (n-C16:0) [periplasm] => 2-Acyl-sn-glycero-3-phosphoethanolamine (n-C16:0) [cytosol]
   Genes: k141_33_255
   MetaNetX MNXR94753

17. 2-Acyl-sn-glycero-3-phosphoethanolamine (n-C16:1) transporter via facilitated diffusion (periplasm)
   2-Acyl-sn-glycero-3-phosphoethanolamine (n-C16:1) [periplasm] => 2-Acyl-sn-glycero-3-phosphoethanolamine (n-C16:1) [cytosol]
   Genes: k141_33_255
   MetaNetX MNXR94754

18. 2-Acyl-sn-glycero-3-phosphoethanolamine (n-C18:0) transporter via facilitated diffusion (periplasm)
   2-Acyl-sn-glycero-3-phosphoethanolamine (n-C18:0) [periplasm] => 2-Acyl-sn-glycero-3-phosphoethanolamine (n-C18:0) [cytosol]
   Genes: k141_33_255
   MetaNetX MNXR94755

19. 2-Acyl-sn-glycero-3-phosphoethanolamine (n-C18:1) transporter via facilitated diffusion (periplasm)
   2-Acyl-sn-glycero-3-phosphoethanolamine (n-C18:1) [periplasm] => 2-Acyl-sn-glycero-3-phosphoethanolamine (n-C18:1) [cytosol]
   Genes: k141_33_255
   MetaNetX MNXR94756

20. 2-Acyl-sn-glycero-3-phosphoglycerol (n-C12:0) transporter via facilitated diffusion (periplasm)
   2-Acyl-sn-glycero-3-phosphoglycerol (n-C12:0) [periplasm] => 2-Acyl-sn-glycero-3-phosphoglycerol (n-C12:0) [cytosol]
   MetaNetX MNXR94764

21. 2-Acyl-sn-glycero-3-phosphoglycerol (n-C14:0) transporter via facilitated diffusion (periplasm)
   2-Acyl-sn-glycero-3-phosphoglycerol (n-C14:0) [periplasm] => 2-Acyl-sn-glycero-3-phosphoglycerol (n-C14:0) [cytosol]
   MetaNetX MNXR94765

22. 2-Acyl-sn-glycero-3-phosphoglycerol (n-C14:1) transporter via facilitated diffusion (periplasm)
   2-Acyl-sn-glycero-3-phosphoglycerol (n-C14:1) [periplasm] => 2-Acyl-sn-glycero-3-phosphoglycerol (n-C14:1) [cytosol]
   MetaNetX MNXR94766

23. 2-Acyl-sn-glycero-3-phosphoglycerol (n-C16:0) transporter via facilitated diffusion (periplasm)
   2-Acyl-sn-glycero-3-phosphoglycerol (n-C16:0) [periplasm] => 2-Acyl-sn-glycero-3-phosphoglycerol (n-C16:0) [cytosol]
   Genes: k141_33_255
   MetaNetX MNXR94767

24. 2-Acyl-sn-glycero-3-phosphoglycerol (n-C16:1) transporter via facilitated diffusion (periplasm)
   2-Acyl-sn-glycero-3-phosphoglycerol (n-C16:1) [periplasm] => 2-Acyl-sn-glycero-3-phosphoglycerol (n-C16:1) [cytosol]
   Genes: k141_33_255
   MetaNetX MNXR94768

25. 2-Acyl-sn-glycero-3-phosphoglycerol (n-C18:0) transporter via facilitated diffusion (periplasm)
   2-Acyl-sn-glycero-3-phosphoglycerol (n-C18:0) [periplasm] => 2-Acyl-sn-glycero-3-phosphoglycerol (n-C18:0) [cytosol]
   Genes: k141_33_255
   MetaNetX MNXR94769

26. 2-Acyl-sn-glycero-3-phosphoglycerol (n-C18:1) transporter via facilitated diffusion (periplasm)
   2-Acyl-sn-glycero-3-phosphoglycerol (n-C18:1) [periplasm] => 2-Acyl-sn-glycero-3-phosphoglycerol (n-C18:1) [cytosol]
   Genes: k141_33_255
   MetaNetX MNXR94770

27. 4-hydroxybenzoate transport out via antiporter
   4-Hydroxybenzoate [cytosol] + H+ [periplasm] => 4-Hydroxybenzoate [periplasm] + H+ [cytosol]
   Genes: k141_50_240

28. 4 Oxopentanoate transport via Na symport
   4 Oxopentanoate [periplasm] + Sodium [periplasm] => 4 Oxopentanoate [cytosol] + Sodium [cytosol]

29. N-Acetyl-D-glucosamine transport via PEP:Pyr PTS  (periplasm)
   N-Acetyl-D-glucosamine [periplasm] + Phosphoenolpyruvate [cytosol] => N-Acetyl-D-glucosamine 6-phosphate [cytosol] + Pyruvate [cytosol]
   Genes: k141_35_23 and k141_35_24
   MetaNetX MNXR95253

30. AEP transport via ABC system periplasm
   2-Aminoethylphosphonate [periplasm] + ATP [cytosol] + H2O [cytosol] => 2-Aminoethylphosphonate [cytosol] + ADP [cytosol] + H+ [cytosol] + Phosphate [cytosol]
   Genes: k141_44_177
   Rhea 32775, 32776; MetaNetX MNXR95498

31. D-alanyl-D-alanine (DalaDala) transport via ABC system (periplasm)
   D-Alanyl-D-alanine [periplasm] + ATP [cytosol] + H2O [cytosol] => ADP [cytosol] + D-Alanyl-D-alanine [cytosol] + H+ [cytosol] + Phosphate [cytosol]
   Genes: (k141_33_262 and k141_44_159 and k141_44_161) or (k141_44_159 and k141_44_161 and k141_50_72) or (k141_33_262 and k141_44_159 and k141_44_160 and k141_9_96) or (k141_33_262 and k141_44_160 and k141_44_161 and k141_50_71) or (k141_33_262 and k141_44_159 and k141_44_160 and k141_44_161 and k141_50_71)
   MetaNetX MNXR95677

32. L-alanine transport via ABC system (periplasm)
   L-Alanine [periplasm] + ATP [cytosol] + H2O [cytosol] => ADP [cytosol] + L-Alanine [cytosol] + H+ [cytosol] + Phosphate [cytosol]
   Genes: k141_9_103 or (k141_6_36 and k141_9_103)
   MetaNetX MNXR95703

33. L-alanine transport in via proton symport (periplasm)
   L-Alanine [periplasm] + H+ [periplasm] => L-Alanine [cytosol] + H+ [cytosol]
   Genes: k141_38_126
   Rhea 29443, 29444; MetaNetX MNXR95704

34. L-alanine transport in via sodium symport (periplasm)
   L-Alanine [periplasm] + Sodium [periplasm] => L-Alanine [cytosol] + Sodium [cytosol]
   Genes: k141_44_5
   Rhea 29283, 29284; MetaNetX MNXR95692

35. Ampicilin transport  periplasm
   Ampicillin [periplasm] => Ampicillin [cytosol]

36. L-arabinose transport via proton symport (periplasm)
   L-Arabinose [periplasm] + H+ [periplasm] => L-Arabinose [cytosol] + H+ [cytosol]
   Genes: k141_33_176
   MetaNetX MNXR95936

37. L-arginine transport via ABC system (periplasm), EC 3.6.3.21
   L-Arginine [periplasm] + ATP [cytosol] + H2O [cytosol] => ADP [cytosol] + L-Arginine [cytosol] + H+ [cytosol] + Phosphate [cytosol]
   Genes: k141_38_281 or k141_44_177 or (k141_37_26 and k141_38_280) or (k141_38_280 and k141_38_281)
   Rhea 29879, 29880; MetaNetX MNXR95952

38. L-aspartate transport via ABC system (periplasm), EC 3.6.3.21
   L-Aspartate [periplasm] + ATP [cytosol] + H2O [cytosol] => ADP [cytosol] + L-Aspartate [cytosol] + H+ [cytosol] + Phosphate [cytosol]
   Genes: k141_33_259 or k141_38_281 or (k141_38_280 and k141_38_281)
   Rhea 29039, 29040; MetaNetX MNXR96103

39. L-aspartate uptake via facillitated diffusion
   L-Aspartate [periplasm] <=> L-Aspartate [cytosol]
   Genes: k141_8_150

40. Bicarbonate transport via ABC system (periplasm)
   ATP [cytosol] + H2O [cytosol] + Bicarbonate [periplasm] => ADP [cytosol] + H+ [cytosol] + Bicarbonate [cytosol] + Phosphate [cytosol]
   Genes: k141_30_80
   MetaNetX MNXR96227

41. Calcium transport via ABC system (periplasm), EC 3.6.3.8
   ATP [cytosol] + Calcium [periplasm] + H2O [cytosol] => ADP [cytosol] + Calcium [cytosol] + H+ [cytosol] + Phosphate [cytosol]
   Genes: k141_31_40
   Rhea 18105, 18106; MetaNetX MNXR96434

42. Cadmium (Cd+2) transport out via proton antiport (periplasm)
   Cadmium [cytosol] + H+ [periplasm] + Potassium [periplasm] => Cadmium [periplasm] + H+ [cytosol] + Potassium [cytosol]
   Genes: k141_20_21
   MetaNetX MNXR96498

43. L-Cysteinylglycine (Cys-Gly) transport via ABC system (periplasm)
   ATP [cytosol] + Cys Gly [periplasm] + H2O [cytosol] => ADP [cytosol] + Cys Gly [cytosol] + H+ [cytosol] + Phosphate [cytosol]
   Genes: (k141_33_262 and k141_44_159 and k141_44_160 and k141_9_96) or (k141_33_262 and k141_44_160 and k141_44_161 and k141_50_71) or (k141_33_262 and k141_44_159 and k141_44_160 and k141_44_161 and k141_50_71)
   MetaNetX MNXR96656

44. Chitobiose transport via PEP:Pyr PTS (periplasm)
   N,N'-diacetylchitobiose [periplasm] + Phosphoenolpyruvate [cytosol] => Diacetylchitobiose-6-phosphate [cytosol] + Pyruvate [cytosol]
   Genes: k141_35_24 or (k141_35_23 and k141_35_24)
   MetaNetX MNXR138170

45. Chloramphenicol transport via diffusion  periplasm to cytosol
   Chloramphenicol [periplasm] => Chloramphenicol [cytosol]

46. CO2 transporter via diffusion (periplasm)
   CO2 [periplasm] <=> CO2 [cytosol]
   Genes: none (spontaneous)
   MetaNetX MNXR96810

47. Cobalt transport out via proton antiporter (periplasm)
   Co2+ [cytosol] + H+ [periplasm] + Potassium [periplasm] => Co2+ [periplasm] + H+ [cytosol] + Potassium [cytosol]
   Genes: k141_20_21
   MetaNetX MNXR96822

48. Copper transport via ABC system (periplasm), EC 3.6.3.4
   ATP [cytosol] + Copper [periplasm] + H2O [cytosol] => ADP [cytosol] + Copper [cytosol] + H+ [cytosol] + Phosphate [cytosol]
   Genes: k141_8_106
   Rhea 10376, 10377; MetaNetX MNXR96952

49. Cyanate transport via proton symport  periplasm
   Hydrogen cyanide [periplasm] + H+ [periplasm] => Hydrogen cyanide [cytosol] + H+ [cytosol]
   Genes: k141_50_214

50. Co transport via diffusion (periplasm to cytosol)
   Carbon monoxide [periplasm] <=> Carbon monoxide [cytosol]
   Genes: none (spontaneous)
   MetaNetX MNXR96863

51. D-alanine transport via ABC peptide transporter
   D-Alanine [periplasm] + ATP [cytosol] + H2O [cytosol] => ADP [cytosol] + D-Alanine [cytosol] + H+ [cytosol] + Phosphate [cytosol]
   Genes: k141_6_36

52. Deoxy D ribose transport via proton symport periplasm
   Deoxyribose [periplasm] + H+ [periplasm] => Deoxyribose [cytosol] + H+ [cytosol]
   Genes: k141_50_56
   MetaNetX MNXR97784

53. 1-deoxy-d-xyluose transport
   1-deoxy-D-xylulose [periplasm] + H+ [periplasm] => 1-deoxy-D-xylulose [cytosol] + H+ [cytosol]
   MetaNetX MNXR97834

54. Iron (III) transport via ABC system (GTP) (periplasm)
   Iron (Fe3+) [periplasm] + GTP [cytosol] + H2O [cytosol] => Iron (Fe3+) [cytosol] + GDP [cytosol] + H+ [cytosol] + Phosphate [cytosol]
   Genes: k141_20_51
   MetaNetX MNXR99513

55. Enterochelin transport2 via ABC system periplasm
   ATP [cytosol] + Enterochelin [cytosol] + H2O [cytosol] => ADP [cytosol] + Enterochelin [periplasm] + H+ [cytosol] + Phosphate [cytosol]
   Genes: k141_44_173
   MetaNetX MNXR99542

56. Formamide transport
   Formamide [cytosol] <=> Formamide [periplasm]
   MetaNetX MNXR99611

57. Fructose transport via PEP:Pyr PTS (f6p generating) (periplasm)
   D-Fructose [periplasm] + Phosphoenolpyruvate [cytosol] => D-Fructose 6-phosphate [cytosol] + Pyruvate [cytosol]
   Genes: k141_35_23 and k141_35_24
   MetaNetX MNXR99662

58. D-fructose transport via PEP:Pyr PTS (periplasm)
   D-Fructose [periplasm] + Phosphoenolpyruvate [cytosol] => D-Fructose 1-phosphate [cytosol] + Pyruvate [cytosol]
   Genes: k141_35_24 or (k141_35_23 and k141_35_24)
   MetaNetX MNXR99661

59. Fumarate transport via diffusion in (periplasm)
   Fumarate [periplasm] <=> Fumarate [cytosol]
   Genes: k141_8_150

60. D-galactose transport via ABC system (periplasm), EC 3.6.3.17
   ATP [cytosol] + D-Galactose [periplasm] + H2O [cytosol] => ADP [cytosol] + D-Galactose [cytosol] + H+ [cytosol] + Phosphate [cytosol]
   Genes: k141_30_40
   MetaNetX MNXR100023

61. D-galactose transport in via proton symport (periplasm)
   D-Galactose [periplasm] + H+ [periplasm] => D-Galactose [cytosol] + H+ [cytosol]
   Genes: k141_33_176
   Rhea 29019, 29020; MetaNetX MNXR100026

62. D-glucose transport via ABC system (periplasm), EC 3.6.3.17
   ATP [cytosol] + D-Glucose [periplasm] + H2O [cytosol] => ADP [cytosol] + D-Glucose [cytosol] + H+ [cytosol] + Phosphate [cytosol]
   Genes: k141_33_233
   MetaNetX MNXR100236

63. D-glucose transport via PEP:Pyr PTS (periplasm)
   D-Glucose [periplasm] + Phosphoenolpyruvate [cytosol] => D-Glucose 6-phosphate [cytosol] + Pyruvate [cytosol]
   Genes: k141_35_23 and k141_35_24
   MetaNetX MNXR100237

64. D-glucose transport in via proton symport (periplasm)
   D-Glucose [periplasm] + H+ [periplasm] => D-Glucose [cytosol] + H+ [cytosol]
   Genes: k141_33_176
   MetaNetX MNXR100238

65. L-glutamine transport via ABC system (periplasm), EC 3.6.3.21
   ATP [cytosol] + L-Glutamine [periplasm] + H2O [cytosol] => ADP [cytosol] + L-Glutamine [cytosol] + H+ [cytosol] + Phosphate [cytosol]
   Genes: k141_38_280 and k141_38_281
   Rhea 29895, 29896; MetaNetX MNXR100258

66. 4-aminobutyrate/glutamate antiport (periplasm)
   4-Aminobutanoate [cytosol] + L-Glutamate [periplasm] <=> 4-Aminobutanoate [periplasm] + L-Glutamate [cytosol]
   Genes: k141_44_2
   Rhea 28919, 28920; MetaNetX MNXR100276

67. L-glutamate transport via ABC system (periplasm), EC 3.6.3.21
   ATP [cytosol] + L-Glutamate [periplasm] + H2O [cytosol] => ADP [cytosol] + L-Glutamate [cytosol] + H+ [cytosol] + Phosphate [cytosol]
   Genes: k141_33_259 or k141_38_281 or (k141_38_280 and k141_38_281)
   Rhea 29035, 29036; MetaNetX MNXR100299

68. Glycine betaine transport via proton antiport (periplasm)
   Glycine betaine [cytosol] + H+ [periplasm] => Glycine betaine [periplasm] + H+ [cytosol]

69. Glycerol transport via channel (periplasm)
   Glycerol [cytosol] <=> Glycerol [periplasm]
   Genes: none (spontaneous)
   Rhea 29675, 29676; MetaNetX MNXR100343

70. Bicarbonate transport (Na/HCO3 cotransport periplasme)
   Bicarbonate [periplasm] + Sodium [periplasm] => Bicarbonate [cytosol] + Sodium [cytosol]
   Genes: k141_8_150
   MetaNetX MNXR100485

71. H2O transport via diffusion (periplasm)
   H2O [periplasm] <=> H2O [cytosol]
   Genes: none (spontaneous)
   Rhea 29667, 29668; MetaNetX MNXR98641

72. Hydrogen transport diffusion (periplasm)
   Hydrogen [periplasm] <=> Hydrogen [cytosol]
   Genes: (k141_27_15 and k141_38_112) (can also be spontaneous)
   MetaNetX MNXR100495

73. Mercury  Hg2  transport via diffusion  periplasm to cytoplasm
   Mercury charged 2 [periplasm] => Mercury charged 2 [cytosol]

74. L-histidine transport via ABC system (periplasm), EC 3.6.3.21
   ATP [cytosol] + H2O [cytosol] + L-Histidine [periplasm] => ADP [cytosol] + H+ [cytosol] + L-Histidine [cytosol] + Phosphate [cytosol]
   Genes: k141_38_281 or k141_9_103
   Rhea 29891, 29892; MetaNetX MNXR100644

75. H+/K+ gastric/non-gastric P-ATPase and ABC ATPase (periplasm), EC 3.6.3.10, 3.6.3.12
   ATP [cytosol] + H2O [cytosol] + Potassium [periplasm] => ADP [cytosol] + H+ [periplasm] + Potassium [cytosol] + Phosphate [cytosol]
   Genes: k141_6_8 and k141_6_9 and k141_9_260
   Rhea 16777, 16778; MetaNetX MNXR100657

76. L-isoleucine transport via ABC system (periplasm)
   ATP [cytosol] + H2O [cytosol] + L-Isoleucine [periplasm] => ADP [cytosol] + H+ [cytosol] + L-Isoleucine [cytosol] + Phosphate [cytosol]
   Genes: k141_38_281 or k141_6_36 or k141_9_103 or (k141_6_36 and k141_9_103)
   Rhea 29819, 29820; MetaNetX MNXR100821

77. Indole transport via proton symport, irreversible (periplasm)
   H+ [periplasm] + Indole [periplasm] => H+ [cytosol] + Indole [cytosol]
   Genes: k141_8_93 or (k141_8_92 and k141_8_93)
   Rhea 29227, 29228; MetaNetX MNXR100835

78. Na+/myo-inositol symporter (periplasm)
   Myo-Inositol [periplasm] + Sodium [periplasm] => Myo-Inositol [cytosol] + Sodium [cytosol]
   Genes: k141_8_11
   MetaNetX MNXR100840

79. L-alanyl-L-glutamate transport in via proton symport (periplasm)
   L-alanine-L-glutamate [periplasm] + H+ [periplasm] => L-alanine-L-glutamate [cytosol] + H+ [cytosol]
   Genes: k141_38_126
   Rhea 35131, 35132; MetaNetX MNXR101006

80. L-cysteate transport via ABC system (periplasm)
   L-Cysteate [periplasm] + ATP [cytosol] + H2O [cytosol] => L-Cysteate [cytosol] + ADP [cytosol] + H+ [cytosol] + Phosphate [cytosol]
   Genes: k141_30_80 or (k141_30_81 and k141_33_186 and k141_33_187)
   MetaNetX MNXR101033

81. L-leucine transport via ABC system (periplasm)
   ATP [cytosol] + H2O [cytosol] + L-Leucine [periplasm] => ADP [cytosol] + H+ [cytosol] + L-Leucine [cytosol] + Phosphate [cytosol]
   Genes: k141_38_281 or k141_6_36 or k141_9_103 or (k141_6_36 and k141_9_103)
   Rhea 29807, 29808; MetaNetX MNXR101054

82. L-lysine transport via ABC system (periplasm), EC 3.6.3.21
   ATP [cytosol] + H2O [cytosol] + L-Lysine [periplasm] => ADP [cytosol] + H+ [cytosol] + L-Lysine [cytosol] + Phosphate [cytosol]
   Genes: k141_38_281 or (k141_37_26 and k141_38_280) or (k141_38_280 and k141_38_281)
   Rhea 29887, 29888; MetaNetX MNXR101265

83. Maltohexaose transport via ABC system (periplasm)
   ATP [cytosol] + H2O [cytosol] + Maltohexaose [periplasm] => ADP [cytosol] + H+ [cytosol] + Maltohexaose [cytosol] + Phosphate [cytosol]
   Genes: k141_6_26 or k141_8_18
   MetaNetX MNXR101353

84. Maltose transport via ABC system (periplasm), EC 3.6.3.19
   ATP [cytosol] + H2O [cytosol] + Maltose [periplasm] => ADP [cytosol] + H+ [cytosol] + Maltose [cytosol] + Phosphate [cytosol]
   Genes: k141_6_26 or k141_8_18
   Rhea 22132, 22133; MetaNetX MNXR101362

85. Maltose transport via PEP:Pyr PTS (periplasm)
   Maltose [periplasm] + Phosphoenolpyruvate [cytosol] => Maltose 6'-phosphate [cytosol] + Pyruvate [cytosol]
   Genes: k141_35_23 and k141_35_24
   MetaNetX MNXR101363

86. D-mannose transport via PEP:Pyr PTS (periplasm)
   D-Mannose [periplasm] + Phosphoenolpyruvate [cytosol] => D-Mannose 6-phosphate [cytosol] + Pyruvate [cytosol]
   Genes: k141_35_23 and k141_35_24
   MetaNetX MNXR101401

87. Methanol reversible transport via diffusion (periplasm)
   Methanol [periplasm] <=> Methanol [cytosol]
   Genes: none (spontaneous)
   Rhea 34871, 34872; MetaNetX MNXR101464

88. L-methionine transport via ABC system (periplasm)
   ATP [cytosol] + H2O [cytosol] + L-Methionine [periplasm] => ADP [cytosol] + H+ [cytosol] + L-Methionine [cytosol] + Phosphate [cytosol]
   Genes: k141_38_281 or k141_44_115
   Rhea 29779, 29780; MetaNetX MNXR101489

89. Magnesium transport in via proton symport (periplasm)
   H+ [periplasm] + Magnesium [periplasm] => H+ [cytosol] + Magnesium [cytosol]
   Genes: k141_6_63
   MetaNetX MNXR101553

90. Manganese (Mn+2) transport in via proton symport (periplasm)
   H+ [periplasm] + Manganese [periplasm] => H+ [cytosol] + Manganese [cytosol]
   Genes: k141_44_26 and k141_44_27
   Rhea 29007, 29008; MetaNetX MNXR101681

Subsystem: Transport, Inner Membrane